Gut microbiome atlas model msp_0229: Inositol phosphate metabolism
Organism: Prevotella sp. 885 (metagenomic species pangenome msp_0229)
4 reactions.
The model file names no subsystems; reactions are grouped by the subsystem or pathway that their identifiers have in BiGG, VMH, KEGG or MetaCyc, so a group may be only a fragment of its pathway.

- H2O + Inositol 4-phosphate -> Phosphate + H+ + L-Inositol in the cytosol. myo-Inositol 4-phosphate phosphahydrolase (EC 3.1.3.25), no gene assigned.
- H2O + 1-Phosphatidyl-myo-inositol -> Inositol 1-phosphate + 1,2-Diacyl-sn-glycerol in the cytosol. 1-Phosphatidyl-D-myo-inositol inositolphosphohydrolase (EC 3.1.4.3, 4.6.1.13), no gene assigned.
- H2O + Inositol 1-phosphate -> Phosphate + H+ + L-Inositol in the cytosol. myo-Inositol 1-phosphate phosphahydrolase (EC 3.1.3.25), no gene assigned.
- ATP + 1-Phosphatidyl-myo-inositol -> ADP + Phosphatidylinositol 4-phosphate in the cytosol. ATP:1-Phosphatidyl-1D-myo-inositol 4-phosphotransferase (EC 2.7.1.67), no gene assigned.